One subsystem of MGYG000311580.gff (ParkinsonLab/ChickenGIT_modeling), a genome-scale metabolic model of an organism or community that the file does not name: 4 reactions and 2 genes.

1. Ethanol:NADP+ oxidoreductase, EC 1.1.1.2
   NADP + Ethanol ⇌ H+ + NADPH + Acetaldehyde  (cytosol)
   Genes: MGYG000311580_23_27789_26698

2. Glycerol:NADP+ oxidoreductase, EC 1.1.1.21, 1.1.1.139
   NADP + Glycerol ⇌ H+ + NADPH + D-Glyceraldehyde  (cytosol)
   Genes: MGYG000311580_16_42702_41866 or MGYG000311580_23_27789_26698

3. indole-3-ethanol:NADP+ oxidoreductase, EC 1.1.1.2
   NADP + Tryptophol ⇌ H+ + NADPH + Indoleacetaldehyde  (cytosol)
   Genes: MGYG000311580_23_27789_26698

4. 6-Hydroxyhexanoate:NADP+ oxidoreductase, EC 1.1.1.2
   NADP + 6-Hydroxyhexanoate ⇌ H+ + NADPH + 6-Oxohexanoate  (cytosol)
   Genes: MGYG000311580_23_27789_26698

Genes: MGYG000311580_23_27789_26698, MGYG000311580_16_42702_41866

Subsystem: erythritol biosynthesis I